Vitamin B12 metabolism in Enterococcus faecium UAA716
Subsystem of AGORA2 Enterococcus faecium UAA716, a genome-scale metabolic model of Enterococcus faecium UAA716, version 2.01. It holds 6 reactions.

- ATP + Cobinamide + H+ <=> Adenosyl cobinamide + triphosphate(5-) in the cytosol. Cobinamide adenyltransferase (EC 2.5.1.17), no gene assigned.
- Adenosyl cobinamide + ATP => Adenosyl cobinamide phosphate + ADP + H+ in the cytosol. Adenosyl cobinamide kinase (EC 2.7.1.156), no gene assigned.
- Adenosyl cobinamide phosphate + GTP + H+ => Adenosine-GDP-cobinamide + Diphosphate in the cytosol. Adenosyl cobinamide phosphate guanyltransferase (EC 2.7.1.156), no gene assigned.
- Adenosine-GDP-cobinamide + N1-(alpha-D-ribosyl)-5,6-dimethylbenzimidazole => Adenosylcobalamin + GMP + H+ in the cytosol. Adenosylcobalamin 5-phosphate synthase (EC 3.1.3.73), no gene assigned.
- 2 S-Adenosyl-L-methionine + Coproporphyrinogen III => 2 CO2 + 2 5-Deoxyadenosine + 2 L-methionine + Protoporphyrinogen IX in the cytosol. Oxygen Independent coproporphyrinogen-III oxidase (EC 1.3.99.22), no gene assigned.
- N1-(5-Phospho-alpha-D-ribosyl)-5,6-dimethylbenzimidazole + H2O => phosphate + N1-(alpha-D-ribosyl)-5,6-dimethylbenzimidazole in the cytosol. alpha-ribazole 5-phosphate phosphatase (EC 3.1.3.-), no gene assigned.